L-isoleucine biosynthesis III in Oribacterium sinus F0268
Subsystem of Generated by homology with MetaCyc database (JunGeng/Microbiota-D3), a genome-scale metabolic model of Oribacterium sinus F0268. It holds 3 reactions and 5 genes.

1. (S)-2-aceto-2-hydroxybutanoate synthase;acetohydroxybutanoate synthase;pyruvate:2-oxobutanoate acetaldehydetransferase (decarboxylating), EC 2.2.1.6
   2-oxobutanoate + H+ + pyruvate => (S)-2-aceto-2-hydroxybutanoate + CO2  (system)
   Genes: ilvN [WP_007156250.1] or WP_007156251.1 or WP_007156255.1
   Rhea 27655; KEGG R08648

2. (R)-2,3-dihydroxy-3-methylpentanoate isomeroreductase;(R)-2,3-dihydroxy-3-methylpentanoate:NADP+ oxidoreductase (isomerizing), EC 1.1.1.86
   (S)-2-aceto-2-hydroxybutanoate + NADPH + H+ => (R)-2,3-dihydroxy-3-methylpentanoate + NADP+  (system)
   Genes: ilvC [WP_040648345.1]
   Rhea 13493

3. 2,3-dihydroxy-3-methylvalerate hydro-lyase;(R)-2,3-dihydroxy-3-methylpentanoate dehydratase;dihydroxy-acid dehydratase, EC 4.2.1.9
   (R)-2,3-dihydroxy-3-methylpentanoate => (S)-3-methyl-2-oxopentanoate + H2O  (system)
   Genes: WP_007155801.1
   Rhea 27695; KEGG R05070